Cationic antimicrobial peptide (CAMP) resistance - Pseudoalteromonas sp. PS1M3
KEGG pathway psps01503
Organism: Pseudoalteromonas sp. PS1M3 (Prokaryotes > Bacteria > other Gammaproteobacteria > Pseudoalteromonas)
Projected from a reference pathway through KEGG orthologs, so not all of it need apply to this organism.
Only part of this genome's gene assignments is listed here.
Class: Human Diseases > Drug resistance: antimicrobial

## Interactions and regulation (reference wiring, genes placed by orthology)
Key: -> activation, -| inhibition, => induced expression, =| repressed expression, --- binding, -+- dissociation, ..> indirect effect, -/- lost interaction, ... state change.
sapF --- sapC
PS1M3_36530 [acrB] --- tolC
lpxA -> KDO2-lipid A

## Genes
lpxA (PS1M3_10010): UDP-N-acetylglucosamine acyltransferase [K00677; EC 2.3.1.129]
amiB (PS1M3_29740): N-acetylmuramoyl-L-alanine amidase [K01448; EC 3.5.1.28]
cpxA (PS1M3_28680): two-component system, OmpR family, sensor histidine kinase CpxA [K07640; EC 2.7.13.3]
tolC (PS1M3_27310): outer membrane protein [K12340]
PS1M3_36530: multidrug efflux RND transporter permease subunit [K18138]
sapA (PS1M3_09740): cationic peptide transport system substrate-binding protein [K19226]
sapC (PS1M3_09720): cationic peptide transport system permease protein [K19228]
sapF (PS1M3_09700): cationic peptide transport system ATP-binding protein [K19230]
